Cardiolipin Biosynthesis CL(14:0/16:1(9Z)/18:1(9Z)/24:0) (SMP0008353, PW009211)

Organism: Saccharomyces cerevisiae
Category: Metabolic

Summary:
The biosynthesis of cardiolipin (CL) begins in the endoplasmic reticulum. Glycerone phosphate interacts with an NADPH resulting in the release of NADP and glycerol 3-phosphate. Glycerol 3-phosphate reacts with glycerol-3-phosphate O-acyltransferase resulting in the release of 1-acyl-sn-glycerol 3-phosphate (lysophosphatidic acid or LysoPA). The resulting compound reacts with an acyl-CoA via lysophosphatidate acyltransferase, resulting in the release of a phosphatidic acid (PA or 1,2-diacyl-sn-glycerol 3-phosphate). Phosphatidic acid is transported to the mitochondrial outer membrane. Once in, it gets transported into the mitochondrial inner membrane. The phosphatidic acid reacts with cytidine triphosphate through a phosphatidate cytidyltransferase resulting in the release of a CDP-diacylglycerol (CDP-DG). The resulting compound reacts with a glycerol 3-phosphate through a CDP-diacylglycerol-glycerol-3-phosphate 3-phosphatidyltransferase resulting in the release of cytidine monophosphate and phosphatidylglycerophosphate (PGP). PGP reacts with phosphatidylglycerophosphatase GEP4 resulting in the release of phosphatidylglycerol (PG). PG reacts with a CDP-DG through a cardiolipin synthase resulting in the release of CL and cytidine monophosphate. Cardiolipin remodelling begins with the removal of an acyl chain to form 1-monolysocardiolipin (1-MLCL) via the lipase Cld1p. This is followed by the enzyme Taz1p transferring an acyl chain from a phospholipid (e.g. phosphatidylcholine) to reform cardiolipin.

Reactions and transport:
1. Hydrogen Ion + Glycerone phosphate + NADPH => NADP + Glycerol 3-phosphate
2. (2E)-Hexadecenoyl-CoA + Glycerol 3-phosphate => Coenzyme A + 1-palmitoylglycerol 3-phosphate; enzyme: Glycerol-3-phosphate O-acyltransferase (GPT2, SCT1)
3. Palmityl-CoA + 1-palmitoylglycerol 3-phosphate => Coenzyme A + PA(14:0/16:1(9Z)); enzyme: oleoyl-CoA: lysophosphatidate acyltransferase (LOA1, ALE1, TGL4, SLC1, TGL5)
4. Transport: PA(14:0/16:1(9Z)) [Mitochondrial Outer Membrane] => PA(14:0/16:1(9Z)) [Inner Membrane]; transporter: Ups1/Mdm35p heterodimer (UPS1, MDM35)
5. Transport: PA(14:0/16:1(9Z)) [Endoplasmic Reticulum] => PA(14:0/16:1(9Z)) [Mitochondrial Outer Membrane]; transporter: ERMES COMPLEX (MMM1, MDM12, MDM10, MDM34)
6. Cytidine triphosphate + Hydrogen Ion + PA(14:0/16:1(9Z)) => CDP-DG(14:0/16:1(9Z)) + Pyrophosphate; enzyme: Phosphatidate cytidylyltransferase (CDS1, TAM41); EC 2.7.7.41
7. CDP-DG(14:0/16:1(9Z)) + Glycerol 3-phosphate => Cytidine monophosphate + PGP(14:0/16:1(9Z)) + Hydrogen Ion; enzyme: CDP-diacylglycerol--glycerol-3-phosphate 3-phosphatidyltransferase (PGS1); EC 2.7.8.5
8. Water + PGP(14:0/16:1(9Z)) => PG(14:0/16:1(9Z)) + Phosphate; enzyme: Phosphatidylglycerophosphatase GEP4, mitochondrial (GEP4); EC 3.1.3.27
9. PG(14:0/16:1(9Z)) + CDP-DG(18:1(9Z)/24:0) => Cytidine monophosphate + Hydrogen Ion + CL(14:0/16:1(9Z)/18:1(9Z)/24:0); enzyme: Cardiolipin synthase (CMP-forming) (CRD1); EC 2.7.8.41
10. CL(14:0/16:1(9Z)/18:1(9Z)/24:0) => CL(14:0/16:1(9Z)/18:1(9Z)/24:0) (the change is not specified)
11. CL(14:0/16:1(9Z)/18:1(9Z)/24:0) => 1-MLCL(0:0/16:0/16:0/16:0); enzyme: lipase Cldp1 (CENPK1137D_3078)
12. 1-MLCL(0:0/16:0/16:0/16:0) => 2-MLCL(16:0/16:0/16:0/0:0)
13. 2-MLCL(16:0/16:0/16:0/0:0) => 2-MLCL(16:0/16:0/16:0/0:0) (the change is not specified)
14. 2-MLCL(16:0/16:0/16:0/0:0) => CL(14:0/16:1(9Z)/18:1(9Z)/24:0); enzyme: transacylase Taz1p (CENPK1137D_1833)

Proteins:
Glycerol-3-phosphate O-acyltransferase 2 (GPT2, P36148); Glycerol-3-phosphate O-acyltransferase 1 (SCT1, P32784); acyl-CoA:lyso-phospholipid acyltransferase (ALE1, Q08548); Probable 1-acyl-sn-glycerol-3-phosphate acyltransferase (SLC1, P33333); Lipase 4 (TGL4, P36165); Lysophosphatidic acid:oleoyl-CoA acyltransferase 1 (LOA1, Q06508); Lipase 5 (TGL5, Q12043); CDP-diacylglycerol--glycerol-3-phosphate 3-phosphatidyltransferase (PGS1, P25578); Phosphatidate cytidylyltransferase, mitochondrial (TAM41, P53230); Phosphatidylglycerophosphatase GEP4, mitochondrial (GEP4, P38812); Protein UPS1, mitochondrial (UPS1, Q05776); Mitochondrial distribution and morphology protein 34 (MDM34, P53083); Phosphatidate cytidylyltransferase (CDS1, P38221); Mitochondrial distribution and morphology protein 35 (MDM35, O60200); Maintenance of mitochondrial morphology protein 1 (MMM1, P41800); Mitochondrial distribution and morphology protein 10 (MDM10, P18409); Mitochondrial distribution and morphology protein 12 (MDM12, Q92328); Cardiolipin synthase (CMP-forming) (CRD1, Q07560); lipase Cldp1 (CENPK1137D_3078, N1P9W4); transacylase Taz1p (CENPK1137D_1833, N1NWI7)

Metabolites:
(2E)-Hexadecenoyl-CoA; 1-MLCL(0:0/16:0/16:0/16:0); 1-palmitoylglycerol 3-phosphate; 2-MLCL(16:0/16:0/16:0/0:0); CDP-DG(14:0/16:1(9Z)); CDP-DG(18:1(9Z)/24:0); CL(14:0/16:1(9Z)/18:1(9Z)/24:0); Coenzyme A; Cytidine monophosphate; Cytidine triphosphate; Glycerol 3-phosphate; Glycerone phosphate; Hydrogen Ion; NADP; NADPH; PA(14:0/16:1(9Z)); PG(14:0/16:1(9Z)); PGP(14:0/16:1(9Z)); Palmityl-CoA; Phosphate; Pyrophosphate; Water